Lipopolysaccharide biosynthesis in Moraxella catarrhalis 46P47B1
Subsystem of AGORA2 Moraxella catarrhalis 46P47B1, a genome-scale metabolic model of Moraxella catarrhalis 46P47B1, version 2.01. It holds 30 reactions and 17 genes.
Reactions are grouped by the subsystem they have in other AGORA2 strains.

reaction | equation | compartment | EC | gene rule | PMID
KDOPSr: 3-deoxy-D-manno-octulosonic-acid 8-phosphate synthease, reversible | D-Arabinose 5-phosphate + Water + Phosphoenolpyruvate <-> 3-Deoxy-D-manno-octulosonate 8-phosphate + hydrogenphosphate | cytoplasm | 2.5.1.55 | E9M_RS00700 | -
KDOPP: 3-deoxy-manno-octulosonate-8-phosphatase | Water + 3-Deoxy-D-manno-octulosonate 8-phosphate -> 3-Deoxy-D-manno-2-octulosonate + hydrogenphosphate | cytoplasm | 3.1.3.45 | E9M_RS07255 or WP_003664320.1 | -
KDOCT2: 3-deoxy-manno-octulosonate cytidylyltransferase | CTP + 3-Deoxy-D-manno-2-octulosonate -> CMP-3-deoxy-D-manno-octulosonate + Diphosphate | cytoplasm | 2.7.7.38 | E9M_RS05950 or WP_003663944.1 or DQN50_RS02545 [WP_003659217.1] or E9M_RS02185 | -
CDOSKT: 3-deoxy-D-manno-octulosonic acid transferase | CMP-3-deoxy-D-manno-octulosonate + KDO-lipid IV(A) <-> CMP + proton + KDO(2)-lipid IV(A) | cytoplasm | 2.4.99.13 | E9M_RS00955 | -
EDTXS1: Endotoxin Synthesis (lauroyl transferase) | Dodecanoyl-ACP (n-C12:0ACP) + KDO(2)-lipid IV(A) -> acyl carrier protein + KDO(2)-lipid IV(A) with laurate | cytoplasm | 2.3.1.- | E9M_RS08675 | -
EDTXS2: Endotoxin Synthesis (myristoyl transferase) | KDO(2)-lipid IV(A) with laurate + Myristoyl-ACP (n-C14:0ACP) -> acyl carrier protein + KDO(2)-lipid (A) | cytoplasm | 2.3.1.- | - | -
HEPT1: heptosyltransferase I (LPS core synthesis) | ADP-L-glycero-D-manno-heptose + KDO(2)-lipid (A) -> ADP + proton + heptosyl-kdo2-lipidA | cytoplasm | 2.4.1.- | - | -
HEPT2: heptosyltransferase II (LPS core synthesis) | ADP-L-glycero-D-manno-heptose + heptosyl-kdo2-lipidA -> ADP + proton + heptosyl-heptosyl-kdo2-lipidA | cytoplasm | 2.4.1.- | - | -
HEPK1: LPS heptose kinase I (LPS core synthesis) | ATP + heptosyl-heptosyl-kdo2-lipidA -> ADP + proton + phospho-heptosyl-heptosyl-kdo2-lipidA | cytoplasm | 2.7.1.166 | - | -
HEPT3: heptosyltransferase III (LPS core synthesis) | ADP-L-glycero-D-manno-heptose + phospho-heptosyl-heptosyl-kdo2-lipidA -> ADP + proton + heptosyl-phospho-heptosyl-heptosyl-kdo2-lipidA | cytoplasm | 2.4.1.- | - | -
HEPK2: LPS heptose kinase II (LPS core synthesis) | ATP + heptosyl-phospho-heptosyl-heptosyl-kdo2-lipidA -> ADP + proton + phospho-heptosyl-phospho-heptosyl-heptosyl-kdo2-lipidA | cytoplasm | 2.7.1.167 | - | -
MOAT3C: 3-deoxy-D-manno-octulosonic acid transferase III (LPS core biosynthesis) | CMP-3-deoxy-D-manno-octulosonate + phospho-heptosyl-phospho-heptosyl-heptosyl-kdo2-lipidA -> CMP + proton + kdo-phospho-heptosyl-phospho-heptosyl-heptosyl-kdo2-lipidA | cytoplasm | 2.4.99.12 | - | -
RHAT1: rhamnosyltransferase I (LPS core biosynthesis) | dTDP-L-rhamnose + kdo-phospho-heptosyl-phospho-heptosyl-heptosyl-kdo2-lipidA -> dTDP + proton + inner core oligosaccharide lipid A (E coli) | cytoplasm | 2.4.1.- | - | -
GLCTR1: glucosyltransferase I (LPS core synthesis) | inner core oligosaccharide lipid A (E coli) + UDPglucose -> glucosyl-inner core oligosaccharide lipid A + proton + UDP | cytoplasm | 2.4.1.- | - | -
GALT1: galactosyltransferase I (LPS core synthesis) | glucosyl-inner core oligosaccharide lipid A + UDPglucose -> galactosyl-glucosyl-inner core oligosaccharide lipid A + proton + UDP | cytoplasm | 2.4.1.- | - | -
GLCTR2: glucosyltransferase II (LPS core synthesis) | galactosyl-glucosyl-inner core oligosaccharide lipid A + UDPglucose -> glucosyl-galactosyl-glucosyl-inner core oligosaccharide lipid A + proton + UDP | cytoplasm | 2.4.1.- | - | -
GLCTR3: glucosyltransferase III (LPS core synthesis) | glucosyl-galactosyl-glucosyl-inner core oligosaccharide lipid A + UDPglucose -> glucosyl-glucosyl-galactosyl-glucosyl-inner core oligosaccharide lipid A + proton + UDP | cytoplasm | 2.4.1.- | - | -
HEPT4: heptosyltransferase IV (LPS core synthesis) | ADP-L-glycero-D-manno-heptose + glucosyl-glucosyl-galactosyl-glucosyl-inner core oligosaccharide lipid A -> ADP + core oligosaccharide lipid A + proton | cytoplasm | 2.4.1.56 | - | -
MOAT: 3-deoxy-D-manno-octulosonic acid transferase | CMP-3-deoxy-D-manno-octulosonate + 2,3,23-Tetrakis(beta-hydroxymyristoyl)-D-glucosaminyl-1,6-beta-D-glucosamine 1,4-bisphosphate -> CMP + proton + KDO-lipid IV(A) | cytoplasm | 2.4.99.12 | E9M_RS00955 | -
S7PIr: sedoheptulose 7-phosphate isomerase (reversible) | Sedoheptulose 7-phosphate <-> D-Glycero-D-manno-heptose 7-phosphate | cytoplasm | 5.3.1.- | - | -
GMHEPK: D-glycero-D-manno-heptose 7-phosphate kinase | ATP + D-Glycero-D-manno-heptose 7-phosphate -> ADP + D-Glycero-D-manno-heptose 1,7-bisphosphate + proton | cytoplasm | 2.7.1.167, 2.7.7.70 | - | -
GMHEPPA: D-glycero-D-manno-heptose 1,7-bisphosphate phosphatase | D-Glycero-D-manno-heptose 1,7-bisphosphate + Water -> D-Glycero-D-manno-heptose 1-phosphate + hydrogenphosphate | cytoplasm | 3.1.3.82, 3.1.3.83 | - | -
GMHEPAT: D-glycero-D-manno-hepose 1-phosphate adenyltransferase | ATP + D-Glycero-D-manno-heptose 1-phosphate + proton -> ADP-D-glycero-D-manno-heptose + Diphosphate | cytoplasm | 2.7.1.167, 2.7.7.70 | - | -
AGMHE: ADP-D-glycero-D-manno-heptose epimerase | ADP-D-glycero-D-manno-heptose -> ADP-L-glycero-D-manno-heptose | cytoplasm | 5.1.3.20 | - | -
TDPDRRr: dTDP-4-dehydrorhamnose reductase, reversible | dTDP-4-dehydro-6-deoxy-L-mannose(2-) + proton + Nicotinamide adenine dinucleotide phosphate - reduced <-> dTDP-L-rhamnose + Nicotinamide adenine dinucleotide phosphate | cytoplasm | 1.1.1.133 | - | -
UHGADA: UDP-3-O-acetylglucosamine deacetylase | Water + UDP-3-O-(3-hydroxytetradecanoyl)-N-acetylglucosamine -> Acetate + UDP-3-O-(3-hydroxytetradecanoyl)-D-glucosamine | cytoplasm | 3.5.1.108 | WP_003663316.1 or E9M_RS02690 | -
U23GAAT: UDP-3-O-(3-hydroxymyristoyl)glucosamine acyltransferase | (R)-3-Hydroxytetradecanoyl-[acyl-carrier protein] + UDP-3-O-(3-hydroxytetradecanoyl)-D-glucosamine -> acyl carrier protein + proton + UDP-2,3-bis(3-hydroxytetradecanoyl)glucosamine | cytoplasm | 2.3.1.191 | E9M_RS02165 | -
LPADSS: Lipid A disaccaride synthase | 2,3-Bis(3-hydroxytetradecanoyl)-beta-D-glucosaminyl 1-phosphate + UDP-2,3-bis(3-hydroxytetradecanoyl)glucosamine -> proton + Lipid A Disaccharide + UDP | cytoplasm | 2.4.1.182 | E9M_RS08570 | -
TDSK: Tetraacyldisaccharide 4kinase | ATP + Lipid A Disaccharide -> ADP + proton + 2,3,23-Tetrakis(beta-hydroxymyristoyl)-D-glucosaminyl-1,6-beta-D-glucosamine 1,4-bisphosphate | cytoplasm | 2.7.1.130 | WP_003663946.1 or E9M_RS05955 | -
USHD: UDP-sugar hydrolase | Water + UDP-2,3-bis(3-hydroxytetradecanoyl)glucosamine -> 2 proton + 2,3-Bis(3-hydroxytetradecanoyl)-beta-D-glucosaminyl 1-phosphate + UMP | cytoplasm | 3.6.1.45 | WP_003659396.1 or E9M_RS00460 | -